pcYeast (hongzhonglu/Unified_Yeast_GEMs_Database): Reactions with no subsystem (part 99 of 154)
Organism: Saccharomyces cerevisiae S288C
16594 reactions and 677 genes.

12216. biosynthesis of YNR056C Peptide (YNR056C_translation)
   2312 H2O + 1188 ATP + 1124 GTP + 12 Ala-tRNA(GCA) + 7 Ala-tRNA(GCC) + 3 Ala-tRNA(GCG) + 7 Ala-tRNA(GCU) + 5 Arg-tRNA(AGA) + 5 Arg-tRNA(CGU) + 10 Asn-tRNA(AAC) + 12 Asn-tRNA(AAU) + 9 Asp-tRNA(GAC) + 6 Asp-tRNA(GAU) + 9 Gln-tRNA(CAA) + 2 Gln-tRNA(CAG) + 12 Glu-tRNA(GAA) + 8 Glu-tRNA(GAG) + 5 Gly-tRNA(GGC) + 8 Gly-tRNA(GGG) + 15 Gly-tRNA(GGU) + 4 His-tRNA(CAC) + 6 His-tRNA(CAU) + 10 Ile-tRNA(AUA) + 22 Ile-tRNA(AUC) + 24 Ile-tRNA(AUU) + 7 Leu-tRNA(CUA) + 5 Leu-tRNA(CUC) + 8 Leu-tRNA(CUG) + 3 Leu-tRNA(CUU) + 8 Leu-tRNA(UUA) + 18 Leu-tRNA(UUG) + 10 Lys-tRNA(AAA) + 10 Lys-tRNA(AAG) + Met1-tRNA(AUG1) + 15 Met2-tRNA(AUG) + 21 Phe-tRNA(UUC) + 27 Phe-tRNA(UUU) + 7 Pro-tRNA(CCA) + 3 Pro-tRNA(CCC) + 8 Pro-tRNA(CCU) + 6 Ser-tRNA(AGC) + 16 Ser-tRNA(UCA) + 4 Ser-tRNA(UCC) + 3 Ser-tRNA(UCG) + 21 Ser-tRNA(UCU) + 7 Thr-tRNA(ACA) + 9 Thr-tRNA(ACC) + 11 Thr-tRNA(ACU) + 10 Trp-tRNA(UGG) + 7 Tyr-tRNA(UAC) + 13 Tyr-tRNA(UAU) + 11 Val-tRNA(GUA) + 8 Val-tRNA(GUC) + 8 Val-tRNA(GUG) + 22 Val-tRNA(GUU) + 4 Arg-tRNA(AGG) + 8 Cys-tRNA(UGC) + 11 Cys-tRNA(UGU) + 7 Gly-tRNA(GGA) + 4 Pro-tRNA(CCG) + 13 Ser-tRNA(AGU) + 5 Thr-tRNA(ACG) + Arg-tRNA(CGA) => 2312 H+ + 2312 phosphate + 1188 ADP + 1124 GDP + 10 tRNA(AAA) + 10 tRNA(AAC) + 10 tRNA(AAG) + 12 tRNA(AAU) + 7 tRNA(ACA) + 9 tRNA(ACC) + 11 tRNA(ACU) + 5 tRNA(AGA) + 6 tRNA(AGC) + 10 tRNA(AUA) + 22 tRNA(AUC) + 15 tRNA(AUG) + tRNA(AUG1) + 24 tRNA(AUU) + 9 tRNA(CAA) + 4 tRNA(CAC) + 2 tRNA(CAG) + 6 tRNA(CAU) + 7 tRNA(CCA) + 3 tRNA(CCC) + 8 tRNA(CCU) + 5 tRNA(CGU) + 7 tRNA(CUA) + 5 tRNA(CUC) + 8 tRNA(CUG) + 3 tRNA(CUU) + 12 tRNA(GAA) + 9 tRNA(GAC) + 8 tRNA(GAG) + 6 tRNA(GAU) + 12 tRNA(GCA) + 7 tRNA(GCC) + 3 tRNA(GCG) + 7 tRNA(GCU) + 5 tRNA(GGC) + 8 tRNA(GGG) + 15 tRNA(GGU) + 11 tRNA(GUA) + 8 tRNA(GUC) + 8 tRNA(GUG) + 22 tRNA(GUU) + 7 tRNA(UAC) + 13 tRNA(UAU) + 16 tRNA(UCA) + 4 tRNA(UCC) + 3 tRNA(UCG) + 21 tRNA(UCU) + 10 tRNA(UGG) + 8 tRNA(UUA) + 21 tRNA(UUC) + 18 tRNA(UUG) + 27 tRNA(UUU) + 5 tRNA(ACG) + 4 tRNA(AGG) + 13 tRNA(AGU) + 4 tRNA(CCG) + 7 tRNA(GGA) + 8 tRNA(UGC) + 11 tRNA(UGU) + tRNA(CGA) + YNR056C_peptide  (cytoplasm)
   Genes: Ribosome

12217. YNR056C folding (YNR056C_folding_cytoplasm)
   YNR056C_peptide => YNR056C_folding  (cytoplasm)

12218. YNR056C Misfolding (YNR056C_misfolding_cytoplasm)
   YNR056C_folding => YNR056C_misfolding  (cytoplasm)

12219. YNR056C refolding (YNR056C_refolding_cytoplasm)
   YNR056C_misfolding => YNR056C_folding  (cytoplasm)

12220. YNR056C complex formation from its foldings (YNR056C_complex_formation_cytoplasm)
   YNR056C_folding => YNR056C_complex  (cytoplasm)

12221. YNR056C complex degradation_cytoplasm (YNR056C_complex_degradation_cytoplasm)
   YNR056C_complex => YNR056C_subunit  (cytoplasm)

12222. degradation of YNR056C Peptide (YNR056C_subunit_degradation)
   729 H2O + 729 ATP + YNR056C_subunit => 729 H+ + 729 phosphate + 20 L-glutamate + 16 L-methionine + 29 L-alanine + 11 L-glutamine + 729 ADP + 15 L-aspartate + 35 L-glycine + 15 L-arginine + 22 L-asparagine + 63 L-serine + 19 L-cysteine + 10 L-histidine + 56 L-isoleucine + 22 L-proline + 32 L-threonine + 10 L-tryptophan + 20 L-tyrosine + 49 L-leucine + 20 L-lysine + 48 L-phenylalanine + 49 L-valine  (cytoplasm)
   Genes: Proteasome

12223. YNR056C Misfolding degradation (YNR056C_degradation_misfolding_cytoplasm)
   YNR056C_misfolding => YNR056C_subunit  (cytoplasm)

12224. biosynthesis of YNR057C Peptide (YNR057C_translation)
   950 H2O + 474 ATP + 476 GTP + 7 Ala-tRNA(GCA) + 4 Ala-tRNA(GCC) + Ala-tRNA(GCG) + Ala-tRNA(GCU) + Arg-tRNA(AGA) + Arg-tRNA(CGU) + 2 Asn-tRNA(AAC) + 9 Asn-tRNA(AAU) + 4 Asp-tRNA(GAC) + 7 Asp-tRNA(GAU) + 11 Gln-tRNA(CAA) + 5 Gln-tRNA(CAG) + 9 Glu-tRNA(GAA) + 8 Glu-tRNA(GAG) + 4 Gly-tRNA(GGC) + 5 Gly-tRNA(GGG) + 4 Gly-tRNA(GGU) + 2 His-tRNA(CAC) + 6 His-tRNA(CAU) + 2 Ile-tRNA(AUA) + 2 Ile-tRNA(AUC) + 7 Ile-tRNA(AUU) + 3 Leu-tRNA(CUA) + 2 Leu-tRNA(CUC) + 6 Leu-tRNA(CUG) + 2 Leu-tRNA(CUU) + 2 Leu-tRNA(UUA) + 9 Leu-tRNA(UUG) + 9 Lys-tRNA(AAA) + 3 Lys-tRNA(AAG) + Met1-tRNA(AUG1) + 4 Met2-tRNA(AUG) + 5 Phe-tRNA(UUC) + 2 Phe-tRNA(UUU) + 5 Pro-tRNA(CCA) + 2 Pro-tRNA(CCC) + 5 Pro-tRNA(CCU) + 5 Ser-tRNA(AGC) + 4 Ser-tRNA(UCA) + Ser-tRNA(UCC) + Ser-tRNA(UCG) + 2 Ser-tRNA(UCU) + 4 Thr-tRNA(ACA) + 3 Thr-tRNA(ACC) + 9 Thr-tRNA(ACU) + 5 Trp-tRNA(UGG) + 3 Tyr-tRNA(UAC) + Tyr-tRNA(UAU) + 8 Val-tRNA(GUA) + 6 Val-tRNA(GUC) + 4 Val-tRNA(GUG) + 6 Val-tRNA(GUU) + Arg-tRNA(AGG) + Arg-tRNA(CGC) + 2 Cys-tRNA(UGC) + Cys-tRNA(UGU) + 2 Gly-tRNA(GGA) + 2 Pro-tRNA(CCG) + 4 Thr-tRNA(ACG) => 950 H+ + 950 phosphate + 474 ADP + 476 GDP + 9 tRNA(AAA) + 2 tRNA(AAC) + 3 tRNA(AAG) + 9 tRNA(AAU) + 4 tRNA(ACA) + 3 tRNA(ACC) + 9 tRNA(ACU) + tRNA(AGA) + 5 tRNA(AGC) + 2 tRNA(AUA) + 2 tRNA(AUC) + 4 tRNA(AUG) + tRNA(AUG1) + 7 tRNA(AUU) + 11 tRNA(CAA) + 2 tRNA(CAC) + 5 tRNA(CAG) + 6 tRNA(CAU) + 5 tRNA(CCA) + 2 tRNA(CCC) + 5 tRNA(CCU) + tRNA(CGU) + 3 tRNA(CUA) + 2 tRNA(CUC) + 6 tRNA(CUG) + 2 tRNA(CUU) + 9 tRNA(GAA) + 4 tRNA(GAC) + 8 tRNA(GAG) + 7 tRNA(GAU) + 7 tRNA(GCA) + 4 tRNA(GCC) + tRNA(GCG) + tRNA(GCU) + 4 tRNA(GGC) + 5 tRNA(GGG) + 4 tRNA(GGU) + 8 tRNA(GUA) + 6 tRNA(GUC) + 4 tRNA(GUG) + 6 tRNA(GUU) + 3 tRNA(UAC) + tRNA(UAU) + 4 tRNA(UCA) + tRNA(UCC) + tRNA(UCG) + 2 tRNA(UCU) + 5 tRNA(UGG) + 2 tRNA(UUA) + 5 tRNA(UUC) + 9 tRNA(UUG) + 2 tRNA(UUU) + 4 tRNA(ACG) + tRNA(AGG) + 2 tRNA(CCG) + tRNA(CGC) + 2 tRNA(GGA) + 2 tRNA(UGC) + tRNA(UGU) + YNR057C_peptide  (cytoplasm)
   Genes: Ribosome

12225. YNR057C folding (YNR057C_folding_cytoplasm)
   YNR057C_peptide => YNR057C_folding  (cytoplasm)

12226. YNR057C Misfolding (YNR057C_misfolding_cytoplasm)
   YNR057C_folding => YNR057C_misfolding  (cytoplasm)

12227. YNR057C refolding (YNR057C_refolding_cytoplasm)
   YNR057C_misfolding => YNR057C_folding  (cytoplasm)

12228. YNR057C complex formation from its foldings (YNR057C_complex_formation_cytoplasm)
   YNR057C_folding => YNR057C_complex  (cytoplasm)

12229. YNR057C complex degradation_cytoplasm (YNR057C_complex_degradation_cytoplasm)
   YNR057C_complex => YNR057C_subunit  (cytoplasm)

12230. degradation of YNR057C Peptide (YNR057C_subunit_degradation)
   308 H2O + 308 ATP + YNR057C_subunit => 308 H+ + 308 phosphate + 17 L-glutamate + 5 L-methionine + 13 L-alanine + 16 L-glutamine + 308 ADP + 11 L-aspartate + 15 L-glycine + 4 L-arginine + 11 L-asparagine + 13 L-serine + 3 L-cysteine + 8 L-histidine + 11 L-isoleucine + 14 L-proline + 20 L-threonine + 5 L-tryptophan + 4 L-tyrosine + 24 L-leucine + 12 L-lysine + 7 L-phenylalanine + 24 L-valine  (cytoplasm)
   Genes: Proteasome

12231. YNR057C Misfolding degradation (YNR057C_degradation_misfolding_cytoplasm)
   YNR057C_misfolding => YNR057C_subunit  (cytoplasm)

12232. biosynthesis of YNR058W Peptide (YNR058W_translation)
   2032 H2O + 1070 ATP + 962 GTP + 9 Ala-tRNA(GCA) + 4 Ala-tRNA(GCC) + Ala-tRNA(GCG) + 11 Ala-tRNA(GCU) + 5 Arg-tRNA(AGA) + 2 Arg-tRNA(CGU) + 12 Asn-tRNA(AAC) + 11 Asn-tRNA(AAU) + 10 Asp-tRNA(GAC) + 15 Asp-tRNA(GAU) + 12 Gln-tRNA(CAA) + 10 Gln-tRNA(CAG) + 15 Glu-tRNA(GAA) + 13 Glu-tRNA(GAG) + 9 Gly-tRNA(GGC) + 5 Gly-tRNA(GGG) + 9 Gly-tRNA(GGU) + 5 His-tRNA(CAC) + 13 His-tRNA(CAU) + 4 Ile-tRNA(AUA) + 15 Ile-tRNA(AUC) + 14 Ile-tRNA(AUU) + 7 Leu-tRNA(CUA) + 4 Leu-tRNA(CUC) + 5 Leu-tRNA(CUG) + 5 Leu-tRNA(CUU) + 8 Leu-tRNA(UUA) + 12 Leu-tRNA(UUG) + 13 Lys-tRNA(AAA) + 20 Lys-tRNA(AAG) + Met1-tRNA(AUG1) + 13 Met2-tRNA(AUG) + 12 Phe-tRNA(UUC) + 7 Phe-tRNA(UUU) + 11 Pro-tRNA(CCA) + 4 Pro-tRNA(CCC) + 7 Pro-tRNA(CCU) + 2 Ser-tRNA(AGC) + 8 Ser-tRNA(UCA) + 5 Ser-tRNA(UCC) + 2 Ser-tRNA(UCG) + 9 Ser-tRNA(UCU) + 8 Thr-tRNA(ACA) + 7 Thr-tRNA(ACC) + 4 Thr-tRNA(ACU) + 7 Trp-tRNA(UGG) + 10 Tyr-tRNA(UAC) + 7 Tyr-tRNA(UAU) + 8 Val-tRNA(GUA) + 7 Val-tRNA(GUC) + 12 Val-tRNA(GUG) + 14 Val-tRNA(GUU) + 5 Cys-tRNA(UGC) + 7 Cys-tRNA(UGU) + 9 Gly-tRNA(GGA) + Pro-tRNA(CCG) + 9 Ser-tRNA(AGU) + 3 Thr-tRNA(ACG) + 3 Arg-tRNA(CGA) => 2032 H+ + 2032 phosphate + 1070 ADP + 962 GDP + 13 tRNA(AAA) + 12 tRNA(AAC) + 20 tRNA(AAG) + 11 tRNA(AAU) + 8 tRNA(ACA) + 7 tRNA(ACC) + 4 tRNA(ACU) + 5 tRNA(AGA) + 2 tRNA(AGC) + 4 tRNA(AUA) + 15 tRNA(AUC) + 13 tRNA(AUG) + tRNA(AUG1) + 14 tRNA(AUU) + 12 tRNA(CAA) + 5 tRNA(CAC) + 10 tRNA(CAG) + 13 tRNA(CAU) + 11 tRNA(CCA) + 4 tRNA(CCC) + 7 tRNA(CCU) + 2 tRNA(CGU) + 7 tRNA(CUA) + 4 tRNA(CUC) + 5 tRNA(CUG) + 5 tRNA(CUU) + 15 tRNA(GAA) + 10 tRNA(GAC) + 13 tRNA(GAG) + 15 tRNA(GAU) + 9 tRNA(GCA) + 4 tRNA(GCC) + tRNA(GCG) + 11 tRNA(GCU) + 9 tRNA(GGC) + 5 tRNA(GGG) + 9 tRNA(GGU) + 8 tRNA(GUA) + 7 tRNA(GUC) + 12 tRNA(GUG) + 14 tRNA(GUU) + 10 tRNA(UAC) + 7 tRNA(UAU) + 8 tRNA(UCA) + 5 tRNA(UCC) + 2 tRNA(UCG) + 9 tRNA(UCU) + 7 tRNA(UGG) + 8 tRNA(UUA) + 12 tRNA(UUC) + 12 tRNA(UUG) + 7 tRNA(UUU) + 3 tRNA(ACG) + 9 tRNA(AGU) + tRNA(CCG) + 9 tRNA(GGA) + 5 tRNA(UGC) + 7 tRNA(UGU) + 3 tRNA(CGA) + YNR058W_peptide  (cytoplasm)
   Genes: Ribosome

12233. YNR058W folding (YNR058W_folding_cytoplasm)
   YNR058W_peptide => YNR058W_folding  (cytoplasm)

12234. YNR058W Misfolding (YNR058W_misfolding_cytoplasm)
   YNR058W_folding => YNR058W_misfolding  (cytoplasm)

12235. YNR058W refolding (YNR058W_refolding_cytoplasm)
   YNR058W_misfolding => YNR058W_folding  (cytoplasm)

12236. YNR058W complex formation from its foldings (YNR058W_complex_formation_cytoplasm)
   YNR058W_folding => YNR058W_complex  (cytoplasm)

12237. YNR058W complex degradation_cytoplasm (YNR058W_complex_degradation_cytoplasm)
   YNR058W_complex => YNR058W_subunit  (cytoplasm)

12238. degradation of YNR058W Peptide (YNR058W_subunit_degradation)
   624 H2O + 624 ATP + YNR058W_subunit => 624 H+ + 624 phosphate + 28 L-glutamate + 14 L-methionine + 25 L-alanine + 22 L-glutamine + 624 ADP + 25 L-aspartate + 32 L-glycine + 10 L-arginine + 23 L-asparagine + 35 L-serine + 12 L-cysteine + 18 L-histidine + 33 L-isoleucine + 23 L-proline + 22 L-threonine + 7 L-tryptophan + 17 L-tyrosine + 41 L-leucine + 33 L-lysine + 19 L-phenylalanine + 41 L-valine  (cytoplasm)
   Genes: Proteasome

12239. YNR058W Misfolding degradation (YNR058W_degradation_misfolding_cytoplasm)
   YNR058W_misfolding => YNR058W_subunit  (cytoplasm)

12240. biosynthesis of YNR067C Peptide (YNR067C_translation)
   4523 H2O + 2287 ATP + 2236 GTP + 27 Ala-tRNA(GCA) + 13 Ala-tRNA(GCC) + 26 Ala-tRNA(GCU) + 8 Arg-tRNA(AGA) + 3 Arg-tRNA(CGU) + 25 Asn-tRNA(AAC) + 41 Asn-tRNA(AAU) + 17 Asp-tRNA(GAC) + 38 Asp-tRNA(GAU) + 35 Gln-tRNA(CAA) + 9 Gln-tRNA(CAG) + 42 Glu-tRNA(GAA) + 9 Glu-tRNA(GAG) + 7 Gly-tRNA(GGC) + 5 Gly-tRNA(GGG) + 34 Gly-tRNA(GGU) + 2 His-tRNA(CAC) + 12 His-tRNA(CAU) + 15 Ile-tRNA(AUA) + 16 Ile-tRNA(AUC) + 37 Ile-tRNA(AUU) + 12 Leu-tRNA(CUA) + 5 Leu-tRNA(CUC) + 10 Leu-tRNA(CUG) + 10 Leu-tRNA(CUU) + 27 Leu-tRNA(UUA) + 28 Leu-tRNA(UUG) + 19 Lys-tRNA(AAA) + 12 Lys-tRNA(AAG) + Met1-tRNA(AUG1) + 21 Met2-tRNA(AUG) + 16 Phe-tRNA(UUC) + 24 Phe-tRNA(UUU) + 22 Pro-tRNA(CCA) + 2 Pro-tRNA(CCC) + 16 Pro-tRNA(CCU) + 17 Ser-tRNA(AGC) + 55 Ser-tRNA(UCA) + 19 Ser-tRNA(UCC) + 28 Ser-tRNA(UCG) + 50 Ser-tRNA(UCU) + 43 Thr-tRNA(ACA) + 22 Thr-tRNA(ACC) + 35 Thr-tRNA(ACU) + 13 Trp-tRNA(UGG) + 19 Tyr-tRNA(UAC) + 42 Tyr-tRNA(UAU) + 15 Val-tRNA(GUA) + 19 Val-tRNA(GUC) + 8 Val-tRNA(GUG) + 27 Val-tRNA(GUU) + 4 Arg-tRNA(AGG) + Arg-tRNA(CGC) + 2 Cys-tRNA(UGU) + 14 Gly-tRNA(GGA) + Pro-tRNA(CCG) + 28 Ser-tRNA(AGU) + 9 Thr-tRNA(ACG) => 4523 H+ + 4523 phosphate + 2287 ADP + 2236 GDP + 19 tRNA(AAA) + 25 tRNA(AAC) + 12 tRNA(AAG) + 41 tRNA(AAU) + 43 tRNA(ACA) + 22 tRNA(ACC) + 35 tRNA(ACU) + 8 tRNA(AGA) + 17 tRNA(AGC) + 15 tRNA(AUA) + 16 tRNA(AUC) + 21 tRNA(AUG) + tRNA(AUG1) + 37 tRNA(AUU) + 35 tRNA(CAA) + 2 tRNA(CAC) + 9 tRNA(CAG) + 12 tRNA(CAU) + 22 tRNA(CCA) + 2 tRNA(CCC) + 16 tRNA(CCU) + 3 tRNA(CGU) + 12 tRNA(CUA) + 5 tRNA(CUC) + 10 tRNA(CUG) + 10 tRNA(CUU) + 42 tRNA(GAA) + 17 tRNA(GAC) + 9 tRNA(GAG) + 38 tRNA(GAU) + 27 tRNA(GCA) + 13 tRNA(GCC) + 26 tRNA(GCU) + 7 tRNA(GGC) + 5 tRNA(GGG) + 34 tRNA(GGU) + 15 tRNA(GUA) + 19 tRNA(GUC) + 8 tRNA(GUG) + 27 tRNA(GUU) + 19 tRNA(UAC) + 42 tRNA(UAU) + 55 tRNA(UCA) + 19 tRNA(UCC) + 28 tRNA(UCG) + 50 tRNA(UCU) + 13 tRNA(UGG) + 27 tRNA(UUA) + 16 tRNA(UUC) + 28 tRNA(UUG) + 24 tRNA(UUU) + 9 tRNA(ACG) + 4 tRNA(AGG) + 28 tRNA(AGU) + tRNA(CCG) + tRNA(CGC) + 14 tRNA(GGA) + 2 tRNA(UGU) + YNR067C_peptide  (cytoplasm)
   Genes: Ribosome

12241. biosynthesis of YNR072W Peptide (YNR072W_translation)
   2324 H2O + 1194 ATP + 1130 GTP + 12 Ala-tRNA(GCA) + 9 Ala-tRNA(GCC) + 13 Ala-tRNA(GCU) + 10 Arg-tRNA(AGA) + 6 Arg-tRNA(CGU) + 14 Asn-tRNA(AAC) + 2 Asn-tRNA(AAU) + 3 Asp-tRNA(GAC) + 18 Asp-tRNA(GAU) + 10 Gln-tRNA(CAA) + 4 Gln-tRNA(CAG) + 18 Glu-tRNA(GAA) + 10 Glu-tRNA(GAG) + 3 Gly-tRNA(GGC) + 9 Gly-tRNA(GGG) + 37 Gly-tRNA(GGU) + 4 His-tRNA(CAC) + 2 His-tRNA(CAU) + 8 Ile-tRNA(AUA) + 14 Ile-tRNA(AUC) + 26 Ile-tRNA(AUU) + 4 Leu-tRNA(CUA) + 2 Leu-tRNA(CUC) + 3 Leu-tRNA(CUG) + 20 Leu-tRNA(CUU) + 7 Leu-tRNA(UUA) + 17 Leu-tRNA(UUG) + 19 Lys-tRNA(AAA) + 10 Lys-tRNA(AAG) + Met1-tRNA(AUG1) + 15 Met2-tRNA(AUG) + 23 Phe-tRNA(UUC) + 17 Phe-tRNA(UUU) + 15 Pro-tRNA(CCA) + Pro-tRNA(CCC) + 8 Pro-tRNA(CCU) + 3 Ser-tRNA(AGC) + 8 Ser-tRNA(UCA) + 8 Ser-tRNA(UCC) + 7 Ser-tRNA(UCG) + 9 Ser-tRNA(UCU) + 6 Thr-tRNA(ACA) + 4 Thr-tRNA(ACC) + 13 Thr-tRNA(ACU) + 13 Trp-tRNA(UGG) + 10 Tyr-tRNA(UAC) + 15 Tyr-tRNA(UAU) + 5 Val-tRNA(GUA) + 13 Val-tRNA(GUC) + 12 Val-tRNA(GUG) + 12 Val-tRNA(GUU) + 3 Arg-tRNA(AGG) + 4 Cys-tRNA(UGC) + 10 Cys-tRNA(UGU) + 5 Gly-tRNA(GGA) + 6 Ser-tRNA(AGU) + 4 Thr-tRNA(ACG) => 2324 H+ + 2324 phosphate + 1194 ADP + 1130 GDP + 19 tRNA(AAA) + 14 tRNA(AAC) + 10 tRNA(AAG) + 2 tRNA(AAU) + 6 tRNA(ACA) + 4 tRNA(ACC) + 13 tRNA(ACU) + 10 tRNA(AGA) + 3 tRNA(AGC) + 8 tRNA(AUA) + 14 tRNA(AUC) + 15 tRNA(AUG) + tRNA(AUG1) + 26 tRNA(AUU) + 10 tRNA(CAA) + 4 tRNA(CAC) + 4 tRNA(CAG) + 2 tRNA(CAU) + 15 tRNA(CCA) + tRNA(CCC) + 8 tRNA(CCU) + 6 tRNA(CGU) + 4 tRNA(CUA) + 2 tRNA(CUC) + 3 tRNA(CUG) + 20 tRNA(CUU) + 18 tRNA(GAA) + 3 tRNA(GAC) + 10 tRNA(GAG) + 18 tRNA(GAU) + 12 tRNA(GCA) + 9 tRNA(GCC) + 13 tRNA(GCU) + 3 tRNA(GGC) + 9 tRNA(GGG) + 37 tRNA(GGU) + 5 tRNA(GUA) + 13 tRNA(GUC) + 12 tRNA(GUG) + 12 tRNA(GUU) + 10 tRNA(UAC) + 15 tRNA(UAU) + 8 tRNA(UCA) + 8 tRNA(UCC) + 7 tRNA(UCG) + 9 tRNA(UCU) + 13 tRNA(UGG) + 7 tRNA(UUA) + 23 tRNA(UUC) + 17 tRNA(UUG) + 17 tRNA(UUU) + 4 tRNA(ACG) + 3 tRNA(AGG) + 6 tRNA(AGU) + 5 tRNA(GGA) + 4 tRNA(UGC) + 10 tRNA(UGU) + YNR072W_peptide  (cytoplasm)
   Genes: Ribosome

12242. YNR072W folding (YNR072W_folding_cytoplasm)
   YNR072W_peptide => YNR072W_folding  (cytoplasm)

12243. YNR072W Misfolding (YNR072W_misfolding_cytoplasm)
   YNR072W_folding => YNR072W_misfolding  (cytoplasm)

12244. YNR072W refolding (YNR072W_refolding_cytoplasm)
   YNR072W_misfolding => YNR072W_folding  (cytoplasm)

12245. YNR072W complex formation from its foldings (YNR072W_complex_formation_cytoplasm)
   YNR072W_folding => YNR072W_complex  (cytoplasm)

12246. YNR072W complex degradation_cytoplasm (YNR072W_complex_degradation_cytoplasm)
   YNR072W_complex => YNR072W_subunit  (cytoplasm)

12247. degradation of YNR072W Peptide (YNR072W_subunit_degradation)
   733 H2O + 733 ATP + YNR072W_subunit => 733 H+ + 733 phosphate + 28 L-glutamate + 16 L-methionine + 34 L-alanine + 14 L-glutamine + 733 ADP + 21 L-aspartate + 54 L-glycine + 19 L-arginine + 16 L-asparagine + 41 L-serine + 14 L-cysteine + 6 L-histidine + 48 L-isoleucine + 24 L-proline + 27 L-threonine + 13 L-tryptophan + 25 L-tyrosine + 53 L-leucine + 29 L-lysine + 40 L-phenylalanine + 42 L-valine  (cytoplasm)
   Genes: Proteasome

12248. YNR072W Misfolding degradation (YNR072W_degradation_misfolding_cytoplasm)
   YNR072W_misfolding => YNR072W_subunit  (cytoplasm)

12249. biosynthesis of YOL011W Peptide (YOL011W_translation)
   5411 H2O + 4037 ATP + 1374 GTP + 14 Ala-tRNA(GCA) + 12 Ala-tRNA(GCC) + 6 Ala-tRNA(GCG) + 16 Ala-tRNA(GCU) + 11 Arg-tRNA(AGA) + 4 Arg-tRNA(CGU) + 18 Asn-tRNA(AAC) + 36 Asn-tRNA(AAU) + 12 Asp-tRNA(GAC) + 31 Asp-tRNA(GAU) + 14 Gln-tRNA(CAA) + 7 Gln-tRNA(CAG) + 22 Glu-tRNA(GAA) + 5 Glu-tRNA(GAG) + 14 Gly-tRNA(GGC) + 4 Gly-tRNA(GGG) + 19 Gly-tRNA(GGU) + 3 His-tRNA(CAC) + 5 His-tRNA(CAU) + 10 Ile-tRNA(AUA) + 8 Ile-tRNA(AUC) + 21 Ile-tRNA(AUU) + 10 Leu-tRNA(CUA) + 7 Leu-tRNA(CUG) + 9 Leu-tRNA(CUU) + 15 Leu-tRNA(UUA) + 19 Leu-tRNA(UUG) + 12 Lys-tRNA(AAA) + 14 Lys-tRNA(AAG) + Met1-tRNA(AUG1) + 13 Met2-tRNA(AUG) + 18 Phe-tRNA(UUC) + 23 Phe-tRNA(UUU) + 12 Pro-tRNA(CCA) + 5 Pro-tRNA(CCC) + 12 Pro-tRNA(CCU) + 8 Ser-tRNA(AGC) + 13 Ser-tRNA(UCA) + 14 Ser-tRNA(UCC) + 9 Ser-tRNA(UCG) + 27 Ser-tRNA(UCU) + 11 Thr-tRNA(ACA) + 12 Thr-tRNA(ACC) + 15 Thr-tRNA(ACU) + 11 Trp-tRNA(UGG) + 6 Tyr-tRNA(UAC) + 13 Tyr-tRNA(UAU) + 6 Val-tRNA(GUA) + 8 Val-tRNA(GUC) + 5 Val-tRNA(GUG) + 20 Val-tRNA(GUU) + 7 Arg-tRNA(AGG) + Arg-tRNA(CGG) + 4 Cys-tRNA(UGC) + 5 Cys-tRNA(UGU) + 9 Gly-tRNA(GGA) + 3 Pro-tRNA(CCG) + 11 Ser-tRNA(AGU) + 6 Thr-tRNA(ACG) => 5411 H+ + 5411 phosphate + 4037 ADP + 1374 GDP + 12 tRNA(AAA) + 18 tRNA(AAC) + 14 tRNA(AAG) + 36 tRNA(AAU) + 11 tRNA(ACA) + 12 tRNA(ACC) + 15 tRNA(ACU) + 11 tRNA(AGA) + 8 tRNA(AGC) + 10 tRNA(AUA) + 8 tRNA(AUC) + 13 tRNA(AUG) + tRNA(AUG1) + 21 tRNA(AUU) + 14 tRNA(CAA) + 3 tRNA(CAC) + 7 tRNA(CAG) + 5 tRNA(CAU) + 12 tRNA(CCA) + 5 tRNA(CCC) + 12 tRNA(CCU) + 4 tRNA(CGU) + 10 tRNA(CUA) + 7 tRNA(CUG) + 9 tRNA(CUU) + 22 tRNA(GAA) + 12 tRNA(GAC) + 5 tRNA(GAG) + 31 tRNA(GAU) + 14 tRNA(GCA) + 12 tRNA(GCC) + 6 tRNA(GCG) + 16 tRNA(GCU) + 14 tRNA(GGC) + 4 tRNA(GGG) + 19 tRNA(GGU) + 6 tRNA(GUA) + 8 tRNA(GUC) + 5 tRNA(GUG) + 20 tRNA(GUU) + 6 tRNA(UAC) + 13 tRNA(UAU) + 13 tRNA(UCA) + 14 tRNA(UCC) + 9 tRNA(UCG) + 27 tRNA(UCU) + 11 tRNA(UGG) + 15 tRNA(UUA) + 18 tRNA(UUC) + 19 tRNA(UUG) + 23 tRNA(UUU) + 6 tRNA(ACG) + 7 tRNA(AGG) + 11 tRNA(AGU) + 3 tRNA(CCG) + tRNA(CGG) + 9 tRNA(GGA) + 4 tRNA(UGC) + 5 tRNA(UGU) + YOL011W_peptide  (cytoplasm)
   Genes: Ribosome

12250. biosynthesis of YOL020W Peptide (YOL020W_translation)
   2591 H2O + 1405 ATP + 1186 GTP + 8 Ala-tRNA(GCA) + 15 Ala-tRNA(GCC) + 7 Ala-tRNA(GCG) + 11 Ala-tRNA(GCU) + 4 Arg-tRNA(AGA) + 4 Arg-tRNA(CGU) + 10 Asn-tRNA(AAC) + 11 Asn-tRNA(AAU) + 12 Asp-tRNA(GAC) + 9 Asp-tRNA(GAU) + 11 Gln-tRNA(CAA) + 4 Gln-tRNA(CAG) + 17 Glu-tRNA(GAA) + 4 Glu-tRNA(GAG) + 15 Gly-tRNA(GGC) + 9 Gly-tRNA(GGG) + 23 Gly-tRNA(GGU) + 9 His-tRNA(CAC) + 5 His-tRNA(CAU) + 15 Ile-tRNA(AUA) + 22 Ile-tRNA(AUC) + 24 Ile-tRNA(AUU) + 8 Leu-tRNA(CUA) + 2 Leu-tRNA(CUC) + 15 Leu-tRNA(CUG) + 4 Leu-tRNA(CUU) + 14 Leu-tRNA(UUA) + 14 Leu-tRNA(UUG) + 15 Lys-tRNA(AAA) + 15 Lys-tRNA(AAG) + Met1-tRNA(AUG1) + 10 Met2-tRNA(AUG) + 15 Phe-tRNA(UUC) + 26 Phe-tRNA(UUU) + 7 Pro-tRNA(CCA) + 7 Pro-tRNA(CCC) + 4 Pro-tRNA(CCU) + 2 Ser-tRNA(AGC) + 15 Ser-tRNA(UCA) + 8 Ser-tRNA(UCC) + 7 Ser-tRNA(UCG) + 13 Ser-tRNA(UCU) + 6 Thr-tRNA(ACA) + 7 Thr-tRNA(ACC) + 2 Thr-tRNA(ACU) + 17 Trp-tRNA(UGG) + 8 Tyr-tRNA(UAC) + 8 Tyr-tRNA(UAU) + 8 Val-tRNA(GUA) + 14 Val-tRNA(GUC) + 5 Val-tRNA(GUG) + 18 Val-tRNA(GUU) + 7 Arg-tRNA(AGG) + Arg-tRNA(CGG) + 6 Cys-tRNA(UGC) + 8 Cys-tRNA(UGU) + 6 Gly-tRNA(GGA) + Pro-tRNA(CCG) + 10 Ser-tRNA(AGU) + 6 Thr-tRNA(ACG) + 3 Arg-tRNA(CGA) => 2591 H+ + 2591 phosphate + 1405 ADP + 1186 GDP + 15 tRNA(AAA) + 10 tRNA(AAC) + 15 tRNA(AAG) + 11 tRNA(AAU) + 6 tRNA(ACA) + 7 tRNA(ACC) + 2 tRNA(ACU) + 4 tRNA(AGA) + 2 tRNA(AGC) + 15 tRNA(AUA) + 22 tRNA(AUC) + 10 tRNA(AUG) + tRNA(AUG1) + 24 tRNA(AUU) + 11 tRNA(CAA) + 9 tRNA(CAC) + 4 tRNA(CAG) + 5 tRNA(CAU) + 7 tRNA(CCA) + 7 tRNA(CCC) + 4 tRNA(CCU) + 4 tRNA(CGU) + 8 tRNA(CUA) + 2 tRNA(CUC) + 15 tRNA(CUG) + 4 tRNA(CUU) + 17 tRNA(GAA) + 12 tRNA(GAC) + 4 tRNA(GAG) + 9 tRNA(GAU) + 8 tRNA(GCA) + 15 tRNA(GCC) + 7 tRNA(GCG) + 11 tRNA(GCU) + 15 tRNA(GGC) + 9 tRNA(GGG) + 23 tRNA(GGU) + 8 tRNA(GUA) + 14 tRNA(GUC) + 5 tRNA(GUG) + 18 tRNA(GUU) + 8 tRNA(UAC) + 8 tRNA(UAU) + 15 tRNA(UCA) + 8 tRNA(UCC) + 7 tRNA(UCG) + 13 tRNA(UCU) + 17 tRNA(UGG) + 14 tRNA(UUA) + 15 tRNA(UUC) + 14 tRNA(UUG) + 26 tRNA(UUU) + 6 tRNA(ACG) + 7 tRNA(AGG) + 10 tRNA(AGU) + tRNA(CCG) + tRNA(CGG) + 6 tRNA(GGA) + 6 tRNA(UGC) + 8 tRNA(UGU) + 3 tRNA(CGA) + YOL020W_peptide  (cytoplasm)
   Genes: Ribosome

12251. YOL020W folding (YOL020W_folding_cytoplasm)
   YOL020W_peptide => YOL020W_folding  (cytoplasm)

12252. YOL020W Misfolding (YOL020W_misfolding_cytoplasm)
   YOL020W_folding => YOL020W_misfolding  (cytoplasm)

12253. YOL020W refolding (YOL020W_refolding_cytoplasm)
   YOL020W_misfolding => YOL020W_folding  (cytoplasm)

12254. YOL020W complex formation from its foldings (YOL020W_complex_formation_cytoplasm)
   YOL020W_folding => YOL020W_complex  (cytoplasm)

12255. YOL020W complex degradation_cytoplasm (YOL020W_complex_degradation_cytoplasm)
   YOL020W_complex => YOL020W_subunit  (cytoplasm)

12256. degradation of YOL020W Peptide (YOL020W_subunit_degradation)
   769 H2O + 769 ATP + YOL020W_subunit => 769 H+ + 769 phosphate + 21 L-glutamate + 11 L-methionine + 41 L-alanine + 15 L-glutamine + 769 ADP + 21 L-aspartate + 53 L-glycine + 19 L-arginine + 21 L-asparagine + 55 L-serine + 14 L-cysteine + 14 L-histidine + 61 L-isoleucine + 19 L-proline + 21 L-threonine + 17 L-tryptophan + 16 L-tyrosine + 57 L-leucine + 30 L-lysine + 41 L-phenylalanine + 45 L-valine  (cytoplasm)
   Genes: Proteasome

12257. YOL020W Misfolding degradation (YOL020W_degradation_misfolding_cytoplasm)
   YOL020W_misfolding => YOL020W_subunit  (cytoplasm)

12258. biosynthesis of YOL033W Peptide (YOL033W_translation)
   2223 H2O + 1149 ATP + 1074 GTP + 9 Ala-tRNA(GCA) + 5 Ala-tRNA(GCC) + 5 Ala-tRNA(GCG) + 8 Ala-tRNA(GCU) + 14 Arg-tRNA(AGA) + 2 Arg-tRNA(CGU) + 14 Asn-tRNA(AAC) + 12 Asn-tRNA(AAU) + 6 Asp-tRNA(GAC) + 22 Asp-tRNA(GAU) + 9 Gln-tRNA(CAA) + 6 Gln-tRNA(CAG) + 22 Glu-tRNA(GAA) + 13 Glu-tRNA(GAG) + 4 Gly-tRNA(GGC) + 6 Gly-tRNA(GGG) + 11 Gly-tRNA(GGU) + 7 His-tRNA(CAC) + 9 His-tRNA(CAU) + 18 Ile-tRNA(AUA) + 8 Ile-tRNA(AUC) + 9 Ile-tRNA(AUU) + 10 Leu-tRNA(CUA) + Leu-tRNA(CUC) + 7 Leu-tRNA(CUG) + 10 Leu-tRNA(CUU) + 15 Leu-tRNA(UUA) + 22 Leu-tRNA(UUG) + 28 Lys-tRNA(AAA) + 23 Lys-tRNA(AAG) + Met1-tRNA(AUG1) + 11 Met2-tRNA(AUG) + 5 Phe-tRNA(UUC) + 21 Phe-tRNA(UUU) + 9 Pro-tRNA(CCA) + 3 Pro-tRNA(CCC) + 12 Pro-tRNA(CCU) + 4 Ser-tRNA(AGC) + 6 Ser-tRNA(UCA) + 3 Ser-tRNA(UCC) + 6 Ser-tRNA(UCG) + 17 Ser-tRNA(UCU) + 5 Thr-tRNA(ACA) + 7 Thr-tRNA(ACC) + 5 Thr-tRNA(ACU) + 5 Trp-tRNA(UGG) + 5 Tyr-tRNA(UAC) + 15 Tyr-tRNA(UAU) + 4 Val-tRNA(GUA) + 6 Val-tRNA(GUC) + 2 Val-tRNA(GUG) + 6 Val-tRNA(GUU) + 6 Arg-tRNA(AGG) + Arg-tRNA(CGC) + 3 Arg-tRNA(CGG) + Cys-tRNA(UGC) + 10 Cys-tRNA(UGU) + 7 Gly-tRNA(GGA) + 2 Pro-tRNA(CCG) + 3 Ser-tRNA(AGU) + 7 Thr-tRNA(ACG) + 3 Arg-tRNA(CGA) => 2223 H+ + 2223 phosphate + 1149 ADP + 1074 GDP + 28 tRNA(AAA) + 14 tRNA(AAC) + 23 tRNA(AAG) + 12 tRNA(AAU) + 5 tRNA(ACA) + 7 tRNA(ACC) + 5 tRNA(ACU) + 14 tRNA(AGA) + 4 tRNA(AGC) + 18 tRNA(AUA) + 8 tRNA(AUC) + 11 tRNA(AUG) + tRNA(AUG1) + 9 tRNA(AUU) + 9 tRNA(CAA) + 7 tRNA(CAC) + 6 tRNA(CAG) + 9 tRNA(CAU) + 9 tRNA(CCA) + 3 tRNA(CCC) + 12 tRNA(CCU) + 2 tRNA(CGU) + 10 tRNA(CUA) + tRNA(CUC) + 7 tRNA(CUG) + 10 tRNA(CUU) + 22 tRNA(GAA) + 6 tRNA(GAC) + 13 tRNA(GAG) + 22 tRNA(GAU) + 9 tRNA(GCA) + 5 tRNA(GCC) + 5 tRNA(GCG) + 8 tRNA(GCU) + 4 tRNA(GGC) + 6 tRNA(GGG) + 11 tRNA(GGU) + 4 tRNA(GUA) + 6 tRNA(GUC) + 2 tRNA(GUG) + 6 tRNA(GUU) + 5 tRNA(UAC) + 15 tRNA(UAU) + 6 tRNA(UCA) + 3 tRNA(UCC) + 6 tRNA(UCG) + 17 tRNA(UCU) + 5 tRNA(UGG) + 15 tRNA(UUA) + 5 tRNA(UUC) + 22 tRNA(UUG) + 21 tRNA(UUU) + 7 tRNA(ACG) + 6 tRNA(AGG) + 3 tRNA(AGU) + 2 tRNA(CCG) + tRNA(CGC) + 3 tRNA(CGG) + 7 tRNA(GGA) + tRNA(UGC) + 10 tRNA(UGU) + 3 tRNA(CGA) + YOL033W_peptide  (cytoplasm)
   Genes: Ribosome

12259. biosynthesis of YOL049W Peptide (YOL049W_translation)
   2021 H2O + 1037 ATP + 984 GTP + 12 Ala-tRNA(GCA) + 5 Ala-tRNA(GCC) + 3 Ala-tRNA(GCG) + 5 Ala-tRNA(GCU) + 7 Arg-tRNA(AGA) + 3 Arg-tRNA(CGU) + 10 Asn-tRNA(AAC) + 19 Asn-tRNA(AAU) + 4 Asp-tRNA(GAC) + 26 Asp-tRNA(GAU) + 15 Gln-tRNA(CAA) + 7 Gln-tRNA(CAG) + 22 Glu-tRNA(GAA) + 15 Glu-tRNA(GAG) + 7 Gly-tRNA(GGC) + 9 Gly-tRNA(GGU) + 3 His-tRNA(CAC) + His-tRNA(CAU) + 6 Ile-tRNA(AUA) + 7 Ile-tRNA(AUC) + 18 Ile-tRNA(AUU) + 7 Leu-tRNA(CUA) + 3 Leu-tRNA(CUC) + 3 Leu-tRNA(CUG) + 6 Leu-tRNA(CUU) + 15 Leu-tRNA(UUA) + 19 Leu-tRNA(UUG) + 26 Lys-tRNA(AAA) + 16 Lys-tRNA(AAG) + Met1-tRNA(AUG1) + 4 Met2-tRNA(AUG) + 9 Phe-tRNA(UUC) + 13 Phe-tRNA(UUU) + 10 Pro-tRNA(CCA) + 2 Pro-tRNA(CCC) + 8 Pro-tRNA(CCU) + Ser-tRNA(AGC) + 10 Ser-tRNA(UCA) + 7 Ser-tRNA(UCC) + 3 Ser-tRNA(UCG) + 12 Ser-tRNA(UCU) + 6 Thr-tRNA(ACA) + 5 Thr-tRNA(ACC) + 10 Thr-tRNA(ACU) + 4 Trp-tRNA(UGG) + 12 Tyr-tRNA(UAC) + 13 Tyr-tRNA(UAU) + 3 Val-tRNA(GUA) + 5 Val-tRNA(GUC) + 9 Val-tRNA(GUG) + 9 Val-tRNA(GUU) + 7 Arg-tRNA(AGG) + Arg-tRNA(CGG) + Cys-tRNA(UGC) + 2 Cys-tRNA(UGU) + 10 Gly-tRNA(GGA) + Pro-tRNA(CCG) + 9 Ser-tRNA(AGU) + 5 Thr-tRNA(ACG) => 2021 H+ + 2021 phosphate + 1037 ADP + 984 GDP + 26 tRNA(AAA) + 10 tRNA(AAC) + 16 tRNA(AAG) + 19 tRNA(AAU) + 6 tRNA(ACA) + 5 tRNA(ACC) + 10 tRNA(ACU) + 7 tRNA(AGA) + tRNA(AGC) + 6 tRNA(AUA) + 7 tRNA(AUC) + 4 tRNA(AUG) + tRNA(AUG1) + 18 tRNA(AUU) + 15 tRNA(CAA) + 3 tRNA(CAC) + 7 tRNA(CAG) + tRNA(CAU) + 10 tRNA(CCA) + 2 tRNA(CCC) + 8 tRNA(CCU) + 3 tRNA(CGU) + 7 tRNA(CUA) + 3 tRNA(CUC) + 3 tRNA(CUG) + 6 tRNA(CUU) + 22 tRNA(GAA) + 4 tRNA(GAC) + 15 tRNA(GAG) + 26 tRNA(GAU) + 12 tRNA(GCA) + 5 tRNA(GCC) + 3 tRNA(GCG) + 5 tRNA(GCU) + 7 tRNA(GGC) + 9 tRNA(GGU) + 3 tRNA(GUA) + 5 tRNA(GUC) + 9 tRNA(GUG) + 9 tRNA(GUU) + 12 tRNA(UAC) + 13 tRNA(UAU) + 10 tRNA(UCA) + 7 tRNA(UCC) + 3 tRNA(UCG) + 12 tRNA(UCU) + 4 tRNA(UGG) + 15 tRNA(UUA) + 9 tRNA(UUC) + 19 tRNA(UUG) + 13 tRNA(UUU) + 5 tRNA(ACG) + 7 tRNA(AGG) + 9 tRNA(AGU) + tRNA(CCG) + tRNA(CGG) + 10 tRNA(GGA) + tRNA(UGC) + 2 tRNA(UGU) + YOL049W_peptide  (cytoplasm)
   Genes: Ribosome

12260. YOL049W folding (YOL049W_folding_cytoplasm)
   YOL049W_peptide => YOL049W_folding  (cytoplasm)

12261. YOL049W Misfolding (YOL049W_misfolding_cytoplasm)
   YOL049W_folding => YOL049W_misfolding  (cytoplasm)

12262. YOL049W refolding (YOL049W_refolding_cytoplasm)
   YOL049W_misfolding => YOL049W_folding  (cytoplasm)

12263. YOL049W complex formation from its foldings (YOL049W_complex_formation_cytoplasm)
   2 YOL049W_folding => YOL049W_complex  (cytoplasm)

12264. YOL049W complex degradation_cytoplasm (YOL049W_complex_degradation_cytoplasm)
   YOL049W_complex => 2 YOL049W_subunit  (cytoplasm)

12265. degradation of YOL049W Peptide (YOL049W_subunit_degradation)
   638 H2O + 638 ATP + YOL049W_subunit => 638 H+ + 638 phosphate + 37 L-glutamate + 5 L-methionine + 25 L-alanine + 22 L-glutamine + 638 ADP + 30 L-aspartate + 26 L-glycine + 18 L-arginine + 29 L-asparagine + 42 L-serine + 3 L-cysteine + 4 L-histidine + 31 L-isoleucine + 21 L-proline + 26 L-threonine + 4 L-tryptophan + 25 L-tyrosine + 53 L-leucine + 42 L-lysine + 22 L-phenylalanine + 26 L-valine  (cytoplasm)
   Genes: Proteasome

12266. YOL049W Misfolding degradation (YOL049W_degradation_misfolding_cytoplasm)
   YOL049W_misfolding => YOL049W_subunit  (cytoplasm)

12267. biosynthesis of YOL052C Peptide (YOL052C_translation)
   1685 H2O + 891 ATP + 794 GTP + 2 Ala-tRNA(GCA) + 5 Ala-tRNA(GCC) + 2 Ala-tRNA(GCG) + 6 Ala-tRNA(GCU) + 5 Arg-tRNA(AGA) + 14 Asn-tRNA(AAC) + 6 Asn-tRNA(AAU) + 19 Asp-tRNA(GAC) + 9 Asp-tRNA(GAU) + 11 Gln-tRNA(CAA) + 3 Gln-tRNA(CAG) + 16 Glu-tRNA(GAA) + 14 Glu-tRNA(GAG) + 4 Gly-tRNA(GGC) + 3 Gly-tRNA(GGG) + 4 Gly-tRNA(GGU) + 10 His-tRNA(CAC) + 2 His-tRNA(CAU) + 4 Ile-tRNA(AUA) + 8 Ile-tRNA(AUC) + 7 Ile-tRNA(AUU) + 4 Leu-tRNA(CUA) + 5 Leu-tRNA(CUC) + 9 Leu-tRNA(CUG) + 6 Leu-tRNA(CUU) + 6 Leu-tRNA(UUA) + 10 Leu-tRNA(UUG) + 16 Lys-tRNA(AAA) + 19 Lys-tRNA(AAG) + Met1-tRNA(AUG1) + 8 Met2-tRNA(AUG) + 17 Phe-tRNA(UUC) + 11 Phe-tRNA(UUU) + 5 Pro-tRNA(CCA) + 4 Pro-tRNA(CCC) + 3 Pro-tRNA(CCU) + 2 Ser-tRNA(AGC) + 5 Ser-tRNA(UCA) + 10 Ser-tRNA(UCC) + 3 Ser-tRNA(UCG) + 4 Ser-tRNA(UCU) + 8 Thr-tRNA(ACA) + 8 Thr-tRNA(ACC) + 8 Thr-tRNA(ACU) + 6 Trp-tRNA(UGG) + 11 Tyr-tRNA(UAC) + 8 Tyr-tRNA(UAU) + 2 Val-tRNA(GUA) + 5 Val-tRNA(GUC) + 5 Val-tRNA(GUG) + 6 Val-tRNA(GUU) + Arg-tRNA(AGG) + 2 Arg-tRNA(CGC) + 4 Cys-tRNA(UGC) + 4 Cys-tRNA(UGU) + 3 Gly-tRNA(GGA) + Pro-tRNA(CCG) + 4 Ser-tRNA(AGU) + 7 Thr-tRNA(ACG) + Arg-tRNA(CGA) => 1685 H+ + 1685 phosphate + 891 ADP + 794 GDP + 16 tRNA(AAA) + 14 tRNA(AAC) + 19 tRNA(AAG) + 6 tRNA(AAU) + 8 tRNA(ACA) + 8 tRNA(ACC) + 8 tRNA(ACU) + 5 tRNA(AGA) + 2 tRNA(AGC) + 4 tRNA(AUA) + 8 tRNA(AUC) + 8 tRNA(AUG) + tRNA(AUG1) + 7 tRNA(AUU) + 11 tRNA(CAA) + 10 tRNA(CAC) + 3 tRNA(CAG) + 2 tRNA(CAU) + 5 tRNA(CCA) + 4 tRNA(CCC) + 3 tRNA(CCU) + 4 tRNA(CUA) + 5 tRNA(CUC) + 9 tRNA(CUG) + 6 tRNA(CUU) + 16 tRNA(GAA) + 19 tRNA(GAC) + 14 tRNA(GAG) + 9 tRNA(GAU) + 2 tRNA(GCA) + 5 tRNA(GCC) + 2 tRNA(GCG) + 6 tRNA(GCU) + 4 tRNA(GGC) + 3 tRNA(GGG) + 4 tRNA(GGU) + 2 tRNA(GUA) + 5 tRNA(GUC) + 5 tRNA(GUG) + 6 tRNA(GUU) + 11 tRNA(UAC) + 8 tRNA(UAU) + 5 tRNA(UCA) + 10 tRNA(UCC) + 3 tRNA(UCG) + 4 tRNA(UCU) + 6 tRNA(UGG) + 6 tRNA(UUA) + 17 tRNA(UUC) + 10 tRNA(UUG) + 11 tRNA(UUU) + 7 tRNA(ACG) + tRNA(AGG) + 4 tRNA(AGU) + tRNA(CCG) + 2 tRNA(CGC) + 3 tRNA(GGA) + 4 tRNA(UGC) + 4 tRNA(UGU) + tRNA(CGA) + YOL052C_peptide  (cytoplasm)
   Genes: Ribosome

12268. YOL052C folding (YOL052C_folding_cytoplasm)
   YOL052C_peptide => YOL052C_folding  (cytoplasm)

12269. YOL052C Misfolding (YOL052C_misfolding_cytoplasm)
   YOL052C_folding => YOL052C_misfolding  (cytoplasm)

12270. YOL052C refolding (YOL052C_refolding_cytoplasm)
   YOL052C_misfolding => YOL052C_folding  (cytoplasm)

12271. YOL052C complex formation from its foldings (YOL052C_complex_formation_cytoplasm)
   YOL052C_folding => YOL052C_complex  (cytoplasm)

12272. YOL052C complex degradation_cytoplasm (YOL052C_complex_degradation_cytoplasm)
   YOL052C_complex => YOL052C_subunit  (cytoplasm)

12273. degradation of YOL052C Peptide (YOL052C_subunit_degradation)
   514 H2O + 514 ATP + YOL052C_subunit => 514 H+ + 514 phosphate + 30 L-glutamate + 9 L-methionine + 15 L-alanine + 14 L-glutamine + 514 ADP + 28 L-aspartate + 14 L-glycine + 9 L-arginine + 20 L-asparagine + 28 L-serine + 8 L-cysteine + 12 L-histidine + 19 L-isoleucine + 13 L-proline + 31 L-threonine + 6 L-tryptophan + 19 L-tyrosine + 40 L-leucine + 35 L-lysine + 28 L-phenylalanine + 18 L-valine  (cytoplasm)
   Genes: Proteasome

12274. YOL052C Misfolding degradation (YOL052C_degradation_misfolding_cytoplasm)
   YOL052C_misfolding => YOL052C_subunit  (cytoplasm)

12275. biosynthesis of YOL055C Peptide (YOL055C_translation)
   2206 H2O + 1102 ATP + 1104 GTP + 12 Ala-tRNA(GCA) + 7 Ala-tRNA(GCC) + 3 Ala-tRNA(GCG) + 21 Ala-tRNA(GCU) + 9 Arg-tRNA(AGA) + 5 Arg-tRNA(CGU) + 11 Asn-tRNA(AAC) + 14 Asn-tRNA(AAU) + 5 Asp-tRNA(GAC) + 20 Asp-tRNA(GAU) + 11 Gln-tRNA(CAA) + 3 Gln-tRNA(CAG) + 36 Glu-tRNA(GAA) + 8 Glu-tRNA(GAG) + 4 Gly-tRNA(GGC) + 2 Gly-tRNA(GGG) + 23 Gly-tRNA(GGU) + 6 His-tRNA(CAC) + 7 His-tRNA(CAU) + 5 Ile-tRNA(AUA) + 14 Ile-tRNA(AUC) + 16 Ile-tRNA(AUU) + 5 Leu-tRNA(CUA) + 3 Leu-tRNA(CUC) + 3 Leu-tRNA(CUG) + 9 Leu-tRNA(CUU) + 14 Leu-tRNA(UUA) + 14 Leu-tRNA(UUG) + 24 Lys-tRNA(AAA) + 21 Lys-tRNA(AAG) + Met1-tRNA(AUG1) + 9 Met2-tRNA(AUG) + 7 Phe-tRNA(UUC) + 10 Phe-tRNA(UUU) + 15 Pro-tRNA(CCA) + 12 Pro-tRNA(CCU) + 2 Ser-tRNA(AGC) + 2 Ser-tRNA(UCA) + 6 Ser-tRNA(UCC) + 2 Ser-tRNA(UCG) + 9 Ser-tRNA(UCU) + 13 Thr-tRNA(ACA) + 8 Thr-tRNA(ACC) + 15 Thr-tRNA(ACU) + 6 Trp-tRNA(UGG) + 15 Tyr-tRNA(UAC) + 11 Tyr-tRNA(UAU) + 2 Val-tRNA(GUA) + 9 Val-tRNA(GUC) + 4 Val-tRNA(GUG) + 28 Val-tRNA(GUU) + 3 Cys-tRNA(UGC) + 11 Cys-tRNA(UGU) + 7 Gly-tRNA(GGA) + Pro-tRNA(CCG) + 5 Ser-tRNA(AGU) + 3 Thr-tRNA(ACG) => 2206 H+ + 2206 phosphate + 1102 ADP + 1104 GDP + 24 tRNA(AAA) + 11 tRNA(AAC) + 21 tRNA(AAG) + 14 tRNA(AAU) + 13 tRNA(ACA) + 8 tRNA(ACC) + 15 tRNA(ACU) + 9 tRNA(AGA) + 2 tRNA(AGC) + 5 tRNA(AUA) + 14 tRNA(AUC) + 9 tRNA(AUG) + tRNA(AUG1) + 16 tRNA(AUU) + 11 tRNA(CAA) + 6 tRNA(CAC) + 3 tRNA(CAG) + 7 tRNA(CAU) + 15 tRNA(CCA) + 12 tRNA(CCU) + 5 tRNA(CGU) + 5 tRNA(CUA) + 3 tRNA(CUC) + 3 tRNA(CUG) + 9 tRNA(CUU) + 36 tRNA(GAA) + 5 tRNA(GAC) + 8 tRNA(GAG) + 20 tRNA(GAU) + 12 tRNA(GCA) + 7 tRNA(GCC) + 3 tRNA(GCG) + 21 tRNA(GCU) + 4 tRNA(GGC) + 2 tRNA(GGG) + 23 tRNA(GGU) + 2 tRNA(GUA) + 9 tRNA(GUC) + 4 tRNA(GUG) + 28 tRNA(GUU) + 15 tRNA(UAC) + 11 tRNA(UAU) + 2 tRNA(UCA) + 6 tRNA(UCC) + 2 tRNA(UCG) + 9 tRNA(UCU) + 6 tRNA(UGG) + 14 tRNA(UUA) + 7 tRNA(UUC) + 14 tRNA(UUG) + 10 tRNA(UUU) + 3 tRNA(ACG) + 5 tRNA(AGU) + tRNA(CCG) + 7 tRNA(GGA) + 3 tRNA(UGC) + 11 tRNA(UGU) + YOL055C_peptide  (cytoplasm)
   Genes: Ribosome

12276. YOL055C folding (YOL055C_folding_cytoplasm)
   YOL055C_peptide => YOL055C_folding  (cytoplasm)

12277. YOL055C Misfolding (YOL055C_misfolding_cytoplasm)
   YOL055C_folding => YOL055C_misfolding  (cytoplasm)

12278. YOL055C refolding (YOL055C_refolding_cytoplasm)
   YOL055C_misfolding => YOL055C_folding  (cytoplasm)

12279. YOL055C complex formation from its foldings (YOL055C_complex_formation_cytoplasm)
   2 YOL055C_folding => YOL055C_complex  (cytoplasm)

12280. YOL055C complex degradation_cytoplasm (YOL055C_complex_degradation_cytoplasm)
   YOL055C_complex => 2 YOL055C_subunit  (cytoplasm)

12281. degradation of YOL055C Peptide (YOL055C_subunit_degradation)
   716 H2O + 716 ATP + YOL055C_subunit => 716 H+ + 716 phosphate + 44 L-glutamate + 10 L-methionine + 43 L-alanine + 14 L-glutamine + 716 ADP + 25 L-aspartate + 36 L-glycine + 14 L-arginine + 25 L-asparagine + 26 L-serine + 14 L-cysteine + 13 L-histidine + 35 L-isoleucine + 28 L-proline + 39 L-threonine + 6 L-tryptophan + 26 L-tyrosine + 48 L-leucine + 45 L-lysine + 17 L-phenylalanine + 43 L-valine  (cytoplasm)
   Genes: Proteasome

12282. YOL055C Misfolding degradation (YOL055C_degradation_misfolding_cytoplasm)
   YOL055C_misfolding => YOL055C_subunit  (cytoplasm)

12283. biosynthesis of YOL058W Peptide (YOL058W_translation)
   1780 H2O + 938 ATP + 842 GTP + 5 Ala-tRNA(GCA) + 13 Ala-tRNA(GCC) + Ala-tRNA(GCG) + 13 Ala-tRNA(GCU) + 14 Arg-tRNA(AGA) + 4 Arg-tRNA(CGU) + 10 Asn-tRNA(AAC) + 3 Asn-tRNA(AAU) + 13 Asp-tRNA(GAC) + 19 Asp-tRNA(GAU) + 12 Gln-tRNA(CAA) + 4 Gln-tRNA(CAG) + 21 Glu-tRNA(GAA) + 6 Glu-tRNA(GAG) + 4 Gly-tRNA(GGC) + Gly-tRNA(GGG) + 21 Gly-tRNA(GGU) + His-tRNA(CAC) + 2 His-tRNA(CAU) + Ile-tRNA(AUA) + 9 Ile-tRNA(AUC) + 14 Ile-tRNA(AUU) + 3 Leu-tRNA(CUA) + 4 Leu-tRNA(CUG) + Leu-tRNA(CUU) + 5 Leu-tRNA(UUA) + 24 Leu-tRNA(UUG) + 13 Lys-tRNA(AAA) + 20 Lys-tRNA(AAG) + Met1-tRNA(AUG1) + 6 Met2-tRNA(AUG) + 12 Phe-tRNA(UUC) + 5 Phe-tRNA(UUU) + 14 Pro-tRNA(CCA) + Pro-tRNA(CCC) + 4 Pro-tRNA(CCU) + Ser-tRNA(AGC) + 2 Ser-tRNA(UCA) + 10 Ser-tRNA(UCC) + 9 Ser-tRNA(UCU) + 4 Thr-tRNA(ACA) + 16 Thr-tRNA(ACC) + 7 Thr-tRNA(ACU) + 4 Trp-tRNA(UGG) + 12 Tyr-tRNA(UAC) + 5 Tyr-tRNA(UAU) + 4 Val-tRNA(GUA) + 12 Val-tRNA(GUC) + 2 Val-tRNA(GUG) + 14 Val-tRNA(GUU) + 2 Arg-tRNA(AGG) + Cys-tRNA(UGC) + 8 Cys-tRNA(UGU) + Gly-tRNA(GGA) + 2 Pro-tRNA(CCG) => 1780 H+ + 1780 phosphate + 938 ADP + 842 GDP + 13 tRNA(AAA) + 10 tRNA(AAC) + 20 tRNA(AAG) + 3 tRNA(AAU) + 4 tRNA(ACA) + 16 tRNA(ACC) + 7 tRNA(ACU) + 14 tRNA(AGA) + tRNA(AGC) + tRNA(AUA) + 9 tRNA(AUC) + 6 tRNA(AUG) + tRNA(AUG1) + 14 tRNA(AUU) + 12 tRNA(CAA) + tRNA(CAC) + 4 tRNA(CAG) + 2 tRNA(CAU) + 14 tRNA(CCA) + tRNA(CCC) + 4 tRNA(CCU) + 4 tRNA(CGU) + 3 tRNA(CUA) + 4 tRNA(CUG) + tRNA(CUU) + 21 tRNA(GAA) + 13 tRNA(GAC) + 6 tRNA(GAG) + 19 tRNA(GAU) + 5 tRNA(GCA) + 13 tRNA(GCC) + tRNA(GCG) + 13 tRNA(GCU) + 4 tRNA(GGC) + tRNA(GGG) + 21 tRNA(GGU) + 4 tRNA(GUA) + 12 tRNA(GUC) + 2 tRNA(GUG) + 14 tRNA(GUU) + 12 tRNA(UAC) + 5 tRNA(UAU) + 2 tRNA(UCA) + 10 tRNA(UCC) + 9 tRNA(UCU) + 4 tRNA(UGG) + 5 tRNA(UUA) + 12 tRNA(UUC) + 24 tRNA(UUG) + 5 tRNA(UUU) + 2 tRNA(AGG) + 2 tRNA(CCG) + tRNA(GGA) + tRNA(UGC) + 8 tRNA(UGU) + YOL058W_peptide  (cytoplasm)
   Genes: Ribosome

12284. YOL058W folding (YOL058W_folding_cytoplasm)
   YOL058W_peptide => YOL058W_folding  (cytoplasm)

12285. YOL058W Misfolding (YOL058W_misfolding_cytoplasm)
   YOL058W_folding => YOL058W_misfolding  (cytoplasm)

12286. YOL058W refolding (YOL058W_refolding_cytoplasm)
   YOL058W_misfolding => YOL058W_folding  (cytoplasm)

12287. YOL058W complex formation from its foldings (YOL058W_complex_formation_cytoplasm)
   4 YOL058W_folding => YOL058W_complex  (cytoplasm)

12288. YOL058W complex degradation_cytoplasm (YOL058W_complex_degradation_cytoplasm)
   YOL058W_complex => 4 YOL058W_subunit  (cytoplasm)

12289. degradation of YOL058W Peptide (YOL058W_subunit_degradation)
   546 H2O + 546 ATP + YOL058W_subunit => 546 H+ + 546 phosphate + 27 L-glutamate + 7 L-methionine + 32 L-alanine + 16 L-glutamine + 546 ADP + 32 L-aspartate + 27 L-glycine + 20 L-arginine + 13 L-asparagine + 22 L-serine + 9 L-cysteine + 3 L-histidine + 24 L-isoleucine + 21 L-proline + 27 L-threonine + 4 L-tryptophan + 17 L-tyrosine + 37 L-leucine + 33 L-lysine + 17 L-phenylalanine + 32 L-valine  (cytoplasm)
   Genes: Proteasome

12290. YOL058W Misfolding degradation (YOL058W_degradation_misfolding_cytoplasm)
   YOL058W_misfolding => YOL058W_subunit  (cytoplasm)